Pathway: Carbon metabolism - Providencia stuartii ATCC 33672
KEGG pathway psx01200
Organism: Providencia stuartii ATCC 33672 (Prokaryotes > Bacteria > Enterobacteria > Providencia)
The steps and any description are KEGG's general ones. This genome's genes are matched to them by orthology.
Class: Pathway map

Pentose phosphate pathway (Pentose phosphate cycle) (module M00004, complete in this genome)
1. beta-D-Glucose 6-phosphate => D-Glucono-1,5-lactone 6-phosphate. beta-D-Glucose 6-phosphate + NADP+ <=> D-Glucono-1,5-lactone 6-phosphate + NADPH + H+ (R02736, EC 1.1.1.363, 1.1.1.49). Catalysed by glucose-6-phosphate 1-dehydrogenase: zwf (DR96_1258), zwf (DR96_2966). Alternatively: beta-D-Glucose 6-phosphate + NAD+ <=> D-Glucono-1,5-lactone 6-phosphate + NADH + H+ (R10907, EC 1.1.1.363). Catalysed by glucose-6-phosphate 1-dehydrogenase: zwf.
2. D-Glucono-1,5-lactone 6-phosphate => 6-Phospho-D-gluconate. D-Glucono-1,5-lactone 6-phosphate + H2O <=> 6-Phospho-D-gluconate (R02035, EC 3.1.1.31). Catalysed by 6-phosphogluconolactonase: DR96_198, DR96_2242.
3. 6-Phospho-D-gluconate => D-Ribulose 5-phosphate. 6-Phospho-D-gluconate + NADP+ <=> D-Ribulose 5-phosphate + CO2 + NADPH + H+ (R01528, EC 1.1.1.44). Catalysed by 6-phosphogluconate dehydrogenase: gnd (DR96_1257), gnd (DR96_2316). Alternatively: 6-Phospho-D-gluconate + NAD+ <=> D-Ribulose 5-phosphate + CO2 + NADH + H+ (R10221, EC 1.1.1.343). Catalysed by 6-phosphogluconate dehydrogenase: gnd.
4. D-Ribulose 5-phosphate <=> D-Xylulose 5-phosphate (R01529, EC 5.1.3.1). Catalysed by ribulose-phosphate 3-epimerase: rpe (DR96_1178).
5. From the product of step 3: D-Ribulose 5-phosphate <=> D-Ribose 5-phosphate. D-Ribose 5-phosphate <=> D-Ribulose 5-phosphate (R01056, EC 5.3.1.6). Catalysed by ribose 5-phosphate isomerase A: rpiA (DR96_3890).
6. D-Ribose 5-phosphate + D-Xylulose 5-phosphate <=> Sedoheptulose 7-phosphate + D-Glyceraldehyde 3-phosphate. Sedoheptulose 7-phosphate + D-Glyceraldehyde 3-phosphate <=> D-Ribose 5-phosphate + D-Xylulose 5-phosphate (R01641, EC 2.2.1.1). Catalysed by transketolase: tkt (DR96_1935).
7. Sedoheptulose 7-phosphate + D-Glyceraldehyde 3-phosphate <=> D-Erythrose 4-phosphate + D-Fructose 6-phosphate (R08575, EC 2.2.1.2). Catalysed by transaldolase: tal (DR96_1804).
8. D-Erythrose 4-phosphate + D-Xylulose 5-phosphate <=> D-Fructose 6-phosphate + D-Glyceraldehyde 3-phosphate. D-Fructose 6-phosphate + D-Glyceraldehyde 3-phosphate <=> D-Erythrose 4-phosphate + D-Xylulose 5-phosphate (R01067, EC 2.2.1.1). Catalysed by transketolase: tkt.
9. D-Fructose 6-phosphate <=> alpha-D-Glucose 6-phosphate. alpha-D-Glucose 6-phosphate <=> D-Fructose 6-phosphate (R13199, EC 5.3.1.9). Catalysed by glucose-6-phosphate isomerase: pgi (DR96_1501).
10. alpha-D-Glucose 6-phosphate <=> beta-D-Glucose 6-phosphate (R02739, EC 5.3.1.9). Catalysed by glucose-6-phosphate isomerase: pgi.

Glycolysis (Embden-Meyerhof pathway), glucose => pyruvate (module M00001, complete in this genome)
1. alpha-D-Glucose => alpha-D-Glucose 6-phosphate. Polyphosphate + alpha-D-Glucose <=> Polyphosphate + alpha-D-Glucose 6-phosphate (R02189, EC 2.7.1.63). Catalysed by polyphosphate glucokinase: DR96_1256.
2. alpha-D-Glucose 6-phosphate <=> D-Fructose 6-phosphate. Reaction R13199 (pgi), as in step 9 of module M00004.
3. D-Fructose 6-phosphate => D-Fructose 1,6-bisphosphate. ATP + D-Fructose 6-phosphate <=> ADP + D-Fructose 1,6-bisphosphate (R00756, EC 2.7.1.11). Catalysed by 6-phosphofructokinase 1: pfkA (DR96_995).
4. D-Fructose 1,6-bisphosphate <=> Glycerone phosphate + D-Glyceraldehyde 3-phosphate (R01068, EC 4.1.2.13). Catalysed by fructose-bisphosphate aldolase, class II: fbaA (DR96_1938); fructose-bisphosphate aldolase, class I: fbaB (DR96_3426).
5. Glycerone phosphate <=> D-Glyceraldehyde 3-phosphate. D-Glyceraldehyde 3-phosphate <=> Glycerone phosphate (R01015, EC 5.3.1.1). Catalysed by triosephosphate isomerase (TIM): tpiA (DR96_989).
6. D-Glyceraldehyde 3-phosphate <=> 3-Phospho-D-glyceroyl phosphate. D-Glyceraldehyde 3-phosphate + Orthophosphate + NAD+ <=> 3-Phospho-D-glyceroyl phosphate + NADH + H+ (R01061, EC 1.2.1.12). Catalysed by glyceraldehyde 3-phosphate dehydrogenase (phosphorylating): gap (DR96_3294).
7. 3-Phospho-D-glyceroyl phosphate <=> 3-Phospho-D-glycerate. ATP + 3-Phospho-D-glycerate <=> ADP + 3-Phospho-D-glyceroyl phosphate (R01512, EC 2.7.2.3). Catalysed by phosphoglycerate kinase: pgk (DR96_1937).
8. 3-Phospho-D-glycerate <=> 2-Phospho-D-glycerate. 2-Phospho-D-glycerate <=> 3-Phospho-D-glycerate (R01518, EC 5.4.2.11). Catalysed by 2,3-bisphosphoglycerate-dependent phosphoglycerate mutase: gpmA (DR96_2234); 2,3-bisphosphoglycerate-dependent phosphoglycerate mutase: DR96_1793.
9. 2-Phospho-D-glycerate <=> Phosphoenolpyruvate. 2-Phospho-D-glycerate <=> Phosphoenolpyruvate + H2O (R00658, EC 4.2.1.11). Catalysed by enolase 1/2/3: eno (DR96_117).
10. Phosphoenolpyruvate => Pyruvate. ATP + Pyruvate <=> ADP + Phosphoenolpyruvate (R00200, EC 2.7.1.40). Catalysed by pyruvate kinase: pyk (DR96_2815), pyk (DR96_2964).

Citrate cycle (TCA cycle, Krebs cycle) (module M00009, complete in this genome)
1. Acetyl-CoA + Oxaloacetate <=> Citrate. Citrate + CoA <=> Acetyl-CoA + H2O + Oxaloacetate (R00351, EC 2.3.3.1, 2.3.3.5). Catalysed by citrate synthase: gltA (DR96_2204); 2-methylcitrate synthase: DR96_3850.
2. Citrate => Isocitrate. Citrate <=> cis-Aconitate + H2O (R01325, EC 4.2.1.3). Catalysed by aconitate hydratase: acnA (DR96_3236); aconitate hydratase 2 / 2-methylisocitrate dehydratase: acnB (DR96_3908). Then: Isocitrate <=> cis-Aconitate + H2O (R01900, EC 4.2.1.3). Catalysed by aconitate hydratase: acnA; aconitate hydratase 2 / 2-methylisocitrate dehydratase: acnB. Alternatively: Citrate <=> Isocitrate (R01324, EC 4.2.1.3). Catalysed by aconitate hydratase: acnA; aconitate hydratase 2 / 2-methylisocitrate dehydratase: acnB.
3. Isocitrate => 2-Oxoglutarate. Isocitrate + NADP+ <=> Oxalosuccinate + NADPH + H+ (R01899, EC 1.1.1.42). Catalysed by isocitrate dehydrogenase: icd (DR96_3454). Then: Oxalosuccinate <=> 2-Oxoglutarate + CO2 (R00268, EC 1.1.1.42). Catalysed by isocitrate dehydrogenase: icd. Alternatively: Isocitrate + NADP+ <=> 2-Oxoglutarate + CO2 + NADPH + H+ (R00267, EC 1.1.1.42). Catalysed by isocitrate dehydrogenase: icd.
4. 2-Oxoglutarate + Enzyme N6-(lipoyl)lysine => [Dihydrolipoyllysine-residue succinyltransferase] S-succinyldihydrolipoyllysine. 2-Oxoglutarate + Thiamin diphosphate <=> 3-Carboxy-1-hydroxypropyl-ThPP + CO2 (R00621, EC 1.2.4.2). Catalysed by 2-oxoglutarate dehydrogenase E1 component: sucA (DR96_2209). Then: 3-Carboxy-1-hydroxypropyl-ThPP + Enzyme N6-(lipoyl)lysine <=> [Dihydrolipoyllysine-residue succinyltransferase] S-succinyldihydrolipoyllysine + Thiamin diphosphate (R03316, EC 1.2.4.2). Catalysed by 2-oxoglutarate dehydrogenase E1 component: sucA. Alternatively: 2-Oxoglutarate + Enzyme N6-(lipoyl)lysine <=> [Dihydrolipoyllysine-residue succinyltransferase] S-succinyldihydrolipoyllysine + CO2 (R01700, EC 1.2.4.2). Catalysed by 2-oxoglutarate dehydrogenase E1 component: sucA.
5. [Dihydrolipoyllysine-residue succinyltransferase] S-succinyldihydrolipoyllysine => Succinyl-CoA + Enzyme N6-(dihydrolipoyl)lysine. Succinyl-CoA + Enzyme N6-(dihydrolipoyl)lysine <=> CoA + [Dihydrolipoyllysine-residue succinyltransferase] S-succinyldihydrolipoyllysine (R02570, EC 2.3.1.61). Catalysed by 2-oxoglutarate dehydrogenase E2 component (dihydrolipoamide succinyltransferase): sucB (DR96_2210).
6. Enzyme N6-(dihydrolipoyl)lysine => Enzyme N6-(lipoyl)lysine. Enzyme N6-(dihydrolipoyl)lysine + NAD+ <=> Enzyme N6-(lipoyl)lysine + NADH + H+ (R07618, EC 1.8.1.4). Catalysed by dihydrolipoyl dehydrogenase: lpdA (DR96_3910).
7. Succinyl-CoA <=> Succinate. ATP + Succinate + CoA <=> ADP + Orthophosphate + Succinyl-CoA (R00405, EC 6.2.1.5). Catalysed by succinyl-CoA synthetase alpha subunit: sucD (DR96_2212); succinyl-CoA synthetase beta subunit: sucC (DR96_2211).
8. Succinate <=> Fumarate. Quinone + Succinate <=> Hydroquinone + Fumarate (R02164, EC 1.3.5.1). Catalysed by succinate dehydrogenase flavoprotein subunit: sdhA (DR96_2207); succinate dehydrogenase iron-sulfur subunit: sdhB (DR96_2208); succinate dehydrogenase cytochrome b subunit: sdhC (DR96_2205); succinate dehydrogenase membrane anchor subunit: sdhD (DR96_2206); succinate dehydrogenase flavoprotein subunit: frdA (DR96_545); succinate dehydrogenase iron-sulfur subunit: frdB (DR96_546); succinate dehydrogenase subunit C: frdC (DR96_547); succinate dehydrogenase subunit D: frdD (DR96_548).
9. Fumarate <=> (S)-Malate. (S)-Malate <=> Fumarate + H2O (R01082, EC 4.2.1.2). Catalysed by fumarate hydratase, class I: fumB (DR96_598); fumarate hydratase, class II: fumC (DR96_3212), fumC (DR96_3561).
10. (S)-Malate => Oxaloacetate. (S)-Malate + NAD+ <=> Oxaloacetate + NADH + H+ (R00342, EC 1.1.1.37). Catalysed by malate dehydrogenase: mdh (DR96_759). Alternatively: (S)-Malate + Quinone <=> Oxaloacetate + Hydroquinone (R00361, EC 1.1.5.4). Catalysed by malate dehydrogenase (quinone): mqo (DR96_777).

Methylcitrate cycle (module M00982, complete in this genome)
1. Oxaloacetate + Propanoyl-CoA <=> 2-Methylcitrate. 2-Methylcitrate + CoA <=> Propanoyl-CoA + Oxaloacetate + H2O (R00931, EC 2.3.3.5). Catalysed by 2-methylcitrate synthase: DR96_3850.
2. 2-Methylcitrate => 2-Methyl-trans-aconitate. Reaction R11263. No gene is listed for this step.
3. 2-Methyl-trans-aconitate => (Z)-But-2-ene-1,2,3-tricarboxylate. Reaction R11264. No gene is listed for this step.
* Alternative to steps 2-3: 2-Methylcitrate => (Z)-But-2-ene-1,2,3-tricarboxylate. 2-Methylcitrate <=> (Z)-But-2-ene-1,2,3-tricarboxylate + H2O (R04424, EC 4.2.1.79). Catalysed by 2-methylcitrate dehydratase: prpD (DR96_3851).
4. (Z)-But-2-ene-1,2,3-tricarboxylate <=> (2S,3R)-3-Hydroxybutane-1,2,3-tricarboxylate. (2S,3R)-3-Hydroxybutane-1,2,3-tricarboxylate <=> (Z)-But-2-ene-1,2,3-tricarboxylate + H2O (R04425, EC 4.2.1.99). Catalysed by aconitate hydratase 2 / 2-methylisocitrate dehydratase: acnB; aconitate hydratase A / 2-methylisocitrate dehydratase: acnA.
5. (2S,3R)-3-Hydroxybutane-1,2,3-tricarboxylate <=> Succinate. (2S,3R)-3-Hydroxybutane-1,2,3-tricarboxylate <=> Pyruvate + Succinate (R00409, EC 4.1.3.30). Catalysed by isocitrate/methylisocitrate lyase: aceA (DR96_1488); methylisocitrate lyase: prpB (DR96_3849).
6. Succinate <=> Fumarate. Reaction R02164 (sdhA, sdhB, sdhC, sdhD, frdA, frdB, frdC, frdD), as in step 8 of module M00009.
7. Fumarate <=> (S)-Malate. Reaction R01082 (fumB, fumC), as in step 9 of module M00009.
8. (S)-Malate => Oxaloacetate. Reaction R00342 (mdh), as in step 10 of module M00009. Alternatively: Reaction R00361 (mqo), as in step 10 of module M00009.

Glyoxylate cycle (module M00012, complete in this genome)
1. Acetyl-CoA + Oxaloacetate <=> Citrate. Reaction R00351 (gltA, DR96_3850), as in step 1 of module M00009.
2. Citrate => cis-Aconitate. Reaction R01325 (acnA, acnB), as in step 2 of module M00009.
3. cis-Aconitate => Isocitrate. Reaction R01900 (acnA, acnB), as in step 2 of module M00009.
4. Isocitrate => Glyoxylate. Isocitrate <=> Succinate + Glyoxylate (R00479, EC 4.1.3.1). Catalysed by isocitrate/methylisocitrate lyase: aceA.
5. Acetyl-CoA + Glyoxylate <=> (S)-Malate. (S)-Malate + CoA <=> Acetyl-CoA + H2O + Glyoxylate (R00472, EC 2.3.3.9). Catalysed by malate synthase: aceB (DR96_1487).
6. (S)-Malate <=> Oxaloacetate. Reaction R00342 (mdh), as in step 10 of module M00009.

Entner-Doudoroff pathway, glucose-6P => glyceraldehyde-3P + pyruvate (module M00008, complete in this genome)
1. beta-D-Glucose 6-phosphate => D-Glucono-1,5-lactone 6-phosphate. Reaction R02736 (zwf), as in step 1 of module M00004.
2. D-Glucono-1,5-lactone 6-phosphate => 6-Phospho-D-gluconate. Reaction R02035 (DR96_198, DR96_2242), as in step 2 of module M00004.
3. 6-Phospho-D-gluconate => 2-Dehydro-3-deoxy-6-phospho-D-gluconate. 6-Phospho-D-gluconate <=> 2-Dehydro-3-deoxy-6-phospho-D-gluconate + H2O (R02036, EC 4.2.1.12). Catalysed by phosphogluconate dehydratase: edd (DR96_1491).
4. 2-Dehydro-3-deoxy-6-phospho-D-gluconate <=> D-Glyceraldehyde 3-phosphate + Pyruvate (R05605, EC 4.1.2.14). Catalysed by 2-dehydro-3-deoxyphosphogluconate aldolase / (4S)-4-hydroxy-2-oxoglutarate aldolase: eda (DR96_1490), eda (DR96_2622).

Glycine cleavage system (module M00621, complete in this genome)
1. Glycine + Lipoylprotein <=> [Protein]-S8-aminomethyldihydrolipoyllysine + CO2 (R03425, EC 1.4.4.2). Catalysed by glycine cleavage system P protein (glycine dehydrogenase): gcvP (DR96_3879).
2. [Protein]-S8-aminomethyldihydrolipoyllysine + Tetrahydrofolate <=> Dihydrolipoylprotein + 5,10-Methylenetetrahydrofolate + Ammonia (R04125, EC 2.1.2.10). Catalysed by glycine cleavage system T protein (aminomethyltransferase): gcvT (DR96_3881).
3. Dihydrolipoylprotein => Lipoylprotein. Dihydrolipoylprotein + NAD+ <=> Lipoylprotein + NADH + H+ (R03815, EC 1.8.1.4). Catalysed by dihydrolipoyl dehydrogenase: lpdA.
4. From the substrate of step 2: Glycine + Tetrahydrofolate => Ammonia + 5,10-Methylenetetrahydrofolate. Glycine + Tetrahydrofolate + NAD+ <=> 5,10-Methylenetetrahydrofolate + Ammonia + CO2 + NADH + H+ (R01221, EC 1.4.1.27). Catalysed by glycine cleavage system P protein (glycine dehydrogenase): gcvP; dihydrolipoyl dehydrogenase: lpdA; glycine cleavage system T protein (aminomethyltransferase): gcvT; glycine cleavage system H protein: gcvH (DR96_3880).

Serine biosynthesis, glycerate-3P => serine (module M00020, complete in this genome)
1. 3-Phospho-D-glycerate => 3-Phosphonooxypyruvate. 3-Phospho-D-glycerate + NAD+ <=> 3-Phosphonooxypyruvate + NADH + H+ (R01513, EC 1.1.1.95). Catalysed by D-3-phosphoglycerate dehydrogenase / 2-oxoglutarate reductase: serA (DR96_3888).
2. 3-Phosphonooxypyruvate => O-Phospho-L-serine. O-Phospho-L-serine + 2-Oxoglutarate <=> 3-Phosphonooxypyruvate + L-Glutamate (R04173, EC 2.6.1.52). Catalysed by phosphoserine aminotransferase: serC (DR96_2393).
3. O-Phospho-L-serine => L-Serine. O-Phospho-L-serine + H2O <=> L-Serine + Orthophosphate (R00582, EC 3.1.3.3). Catalysed by phosphoserine phosphatase: serB (DR96_1785).

Cysteine biosynthesis, serine => cysteine (module M00021, complete in this genome)
1. L-Serine => O-Acetyl-L-serine. L-Serine + Acetyl-CoA <=> O-Acetyl-L-serine + CoA (R00586, EC 2.3.1.30). Catalysed by serine O-acetyltransferase: cysE (DR96_1024).
2. O-Acetyl-L-serine + Hydrogen sulfide => L-Cysteine. O-Acetyl-L-serine + Hydrogen sulfide <=> L-Cysteine + Acetate (R00897, EC 2.5.1.47). Catalysed by cysteine synthase: cysK (DR96_3740).

Phosphate acetyltransferase-acetate kinase pathway, acetyl-CoA => acetate (module M00579, complete in this genome)
1. Acetyl-CoA <=> Acetyl phosphate. Acetyl-CoA + Orthophosphate <=> CoA + Acetyl phosphate (R00230, EC 2.3.1.8). Catalysed by phosphate acetyltransferase: pta (DR96_3652).
2. Acetyl phosphate <=> Acetate. ATP + Acetate <=> ADP + Acetyl phosphate (R00315, EC 2.7.2.1). Catalysed by acetate kinase: ackA (DR96_3651).

Reductive pentose phosphate cycle (Calvin cycle) (module M00165, partly present)
1. CO2 + D-Ribulose 1,5-bisphosphate => 3-Phospho-D-glycerate. Reaction R00024. No gene is listed for this step.
2. 3-Phospho-D-glycerate <=> 3-Phospho-D-glyceroyl phosphate. Reaction R01512 (pgk), as in step 7 of module M00001.
3. 3-Phospho-D-glyceroyl phosphate <=> D-Glyceraldehyde 3-phosphate. Reaction R01061 (gap), as in step 6 of module M00001.
4. D-Glyceraldehyde 3-phosphate <=> Glycerone phosphate. Reaction R01015 (tpiA), as in step 5 of module M00001.
5. D-Glyceraldehyde 3-phosphate + Glycerone phosphate <=> D-Fructose 1,6-bisphosphate. Reaction R01068 (fbaA, fbaB), as in step 4 of module M00001.
6. D-Fructose 1,6-bisphosphate => D-Fructose 6-phosphate. D-Fructose 1,6-bisphosphate + H2O <=> D-Fructose 6-phosphate + Orthophosphate (R00762, EC 3.1.3.11). Catalysed by fructose-1,6-bisphosphatase II: glpX (DR96_2653); fructose-1,6-bisphosphatase I: fbp (DR96_763).
7. D-Fructose 6-phosphate + D-Glyceraldehyde 3-phosphate <=> D-Erythrose 4-phosphate + D-Xylulose 5-phosphate. Reaction R01067 (tkt), as in step 8 of module M00004.
8. D-Erythrose 4-phosphate + Glycerone phosphate => Sedoheptulose 1,7-bisphosphate. Sedoheptulose 1,7-bisphosphate <=> Glycerone phosphate + D-Erythrose 4-phosphate (R01829, EC 4.1.2.13). Catalysed by fructose-bisphosphate aldolase, class II: fbaA; fructose-bisphosphate aldolase, class I: fbaB.
9. From the product of step 7: D-Erythrose 4-phosphate + D-Fructose 6-phosphate <=> Sedoheptulose 7-phosphate + D-Glyceraldehyde 3-phosphate. Reaction R08575 (tal), as in step 7 of module M00004.
10. From the product of step 8: Sedoheptulose 1,7-bisphosphate => Sedoheptulose 7-phosphate. Reaction R01845. No gene is listed for this step.
11. Sedoheptulose 7-phosphate + D-Glyceraldehyde 3-phosphate <=> D-Ribose 5-phosphate + D-Xylulose 5-phosphate. Reaction R01641 (tkt), as in step 6 of module M00004.
12. D-Ribose 5-phosphate <=> D-Ribulose 5-phosphate. Reaction R01056 (rpiA), as in step 5 of module M00004.
13. From the product of step 11: D-Xylulose 5-phosphate <=> D-Ribulose 5-phosphate. Reaction R01529 (rpe), as in step 4 of module M00004.
14. D-Ribulose 5-phosphate => D-Ribulose 1,5-bisphosphate. ATP + D-Ribulose 5-phosphate <=> ADP + D-Ribulose 1,5-bisphosphate (R01523, EC 2.7.1.19). Catalysed by phosphoribulokinase: DR96_1428.

C4-dicarboxylic acid cycle, phosphoenolpyruvate carboxykinase type (module M00170, partly present)
1. Phosphoenolpyruvate => Oxaloacetate. Orthophosphate + Oxaloacetate <=> H2O + Phosphoenolpyruvate + CO2 (R00345, EC 4.1.1.31). Catalysed by phosphoenolpyruvate carboxylase: DR96_954.
2. Oxaloacetate <=> L-Aspartate. Reaction R00355. No gene is listed for this step.
3. L-Aspartate <=> Oxaloacetate. Reaction R00355. No gene is listed for this step.
4. Oxaloacetate => Phosphoenolpyruvate. ATP + Oxaloacetate <=> ADP + Phosphoenolpyruvate + CO2 (R00341, EC 4.1.1.49). Catalysed by phosphoenolpyruvate carboxykinase (ATP): pckA (DR96_1192).

Further reactions
* Acetyl-CoA => Malonyl-CoA. ATP + Acetyl-CoA + HCO3- <=> ADP + Orthophosphate + Malonyl-CoA (R00742, EC 6.4.1.2). Catalysed by acetyl-CoA carboxylase, biotin carboxylase subunit: accC (DR96_498); acetyl-CoA carboxylase carboxyl transferase subunit alpha: accA (DR96_275), accA (DR96_3044); acetyl-CoA carboxylase carboxyl transferase subunit beta: accD (DR96_3673); acetyl-CoA carboxylase biotin carboxyl carrier protein: accB (DR96_497); acetyl-CoA/propionyl-CoA/long-chain acyl-CoA carboxylase, biotin carboxylase, biotin carboxyl carrier protein: DR96_3563.
* 3-Hydroxypropionyl-CoA => Propenoyl-CoA. 3-Hydroxypropionyl-CoA <=> Propenoyl-CoA + H2O (R03045, EC 4.2.1.17). Catalysed by 3-hydroxyacyl-CoA dehydrogenase / enoyl-CoA hydratase / 3-hydroxybutyryl-CoA epimerase: fadJ (DR96_3702); 3-hydroxyacyl-CoA dehydrogenase / enoyl-CoA hydratase / 3-hydroxybutyryl-CoA epimerase / enoyl-CoA isomerase: fadB (DR96_1634).
* Propanoyl-CoA => (S)-Methylmalonyl-CoA. ATP + Propanoyl-CoA + HCO3- <=> ADP + Orthophosphate + (S)-Methylmalonyl-CoA (R01859, EC 6.4.1.3). Catalysed by acetyl-CoA/propionyl-CoA/long-chain acyl-CoA carboxylase, biotin carboxylase, biotin carboxyl carrier protein: DR96_3563.
* Crotonoyl-CoA <=> (S)-3-Hydroxybutanoyl-CoA. (S)-3-Hydroxybutanoyl-CoA <=> Crotonoyl-CoA + H2O (R03026, EC 4.2.1.17). Catalysed by 3-hydroxyacyl-CoA dehydrogenase / enoyl-CoA hydratase / 3-hydroxybutyryl-CoA epimerase: fadJ; 3-hydroxyacyl-CoA dehydrogenase / enoyl-CoA hydratase / 3-hydroxybutyryl-CoA epimerase / enoyl-CoA isomerase: fadB.
* (S)-3-Hydroxybutanoyl-CoA <=> Acetoacetyl-CoA. (S)-3-Hydroxybutanoyl-CoA + NAD+ <=> Acetoacetyl-CoA + NADH + H+ (R01975, EC 1.1.1.35). Catalysed by 3-hydroxyacyl-CoA dehydrogenase / enoyl-CoA hydratase / 3-hydroxybutyryl-CoA epimerase: fadJ; 3-hydroxyacyl-CoA dehydrogenase / enoyl-CoA hydratase / 3-hydroxybutyryl-CoA epimerase / enoyl-CoA isomerase: fadB.
* Pyruvate => Phosphoenolpyruvate. ATP + Pyruvate + H2O <=> AMP + Phosphoenolpyruvate + Orthophosphate (R00199, EC 2.7.9.2). Catalysed by pyruvate, water dikinase: ppsA (DR96_2803).
* Hydrogen peroxide => Oxygen. 2 Hydrogen peroxide <=> Oxygen + 2 H2O (R00009, EC 1.11.1.6). Catalysed by catalase: katA (DR96_3619).
* Glycine => L-Serine. 5,10-Methylenetetrahydrofolate + Glycine + H2O <=> Tetrahydrofolate + L-Serine (R00945, EC 2.1.2.1). Catalysed by glycine hydroxymethyltransferase: glyA (DR96_3780).
* (S)-Malate <=> Pyruvate. (S)-Malate + NAD+ <=> Pyruvate + CO2 + NADH + H+ (R00214, EC 1.1.1.38). Catalysed by malate dehydrogenase (oxaloacetate-decarboxylating): maeA (DR96_2295).
* Acetate => Acetyl-CoA. ATP + Acetate + CoA <=> AMP + Diphosphate + Acetyl-CoA (R00235, EC 6.2.1.1). Catalysed by acetyl-CoA synthetase: acs (DR96_1163).
* 10-Formyltetrahydrofolate => 5,10-Methenyltetrahydrofolate. 5,10-Methenyltetrahydrofolate + H2O <=> 10-Formyltetrahydrofolate + H+ (R01655, EC 3.5.4.9). Catalysed by methylenetetrahydrofolate dehydrogenase (NADP+) / methenyltetrahydrofolate cyclohydrolase: folD (DR96_64).
* 5,10-Methenyltetrahydrofolate => 5,10-Methylenetetrahydrofolate. 5,10-Methylenetetrahydrofolate + NADP+ <=> 5,10-Methenyltetrahydrofolate + NADPH (R01220, EC 1.5.1.5). Catalysed by methylenetetrahydrofolate dehydrogenase (NADP+) / methenyltetrahydrofolate cyclohydrolase: folD.
* 5,10-Methylenetetrahydrofolate => 5-Methyltetrahydrofolate. 5-Methyltetrahydrofolate + NAD+ <=> 5,10-Methylenetetrahydrofolate + NADH + H+ (R07168, EC 1.5.1.54). Catalysed by methylenetetrahydrofolate reductase (NADH): DR96_1671, metF (DR96_951).
* 3-Oxopropanoate => Acetyl-CoA. 3-Oxopropanoate + CoA + NAD+ <=> Acetyl-CoA + CO2 + NADH + H+ (R00705, EC 1.2.1.18, 1.2.1.27). Catalysed by malonate-semialdehyde dehydrogenase (acetylating) / methylmalonate-semialdehyde dehydrogenase: mmsA (DR96_14).
* 3-Oxopropanoate => Acetyl-CoA. 3-Oxopropanoate + CoA + NADP+ <=> Acetyl-CoA + CO2 + NADPH + H+ (R00706, EC 1.2.1.18). Catalysed by malonate-semialdehyde dehydrogenase (acetylating) / methylmalonate-semialdehyde dehydrogenase: mmsA.
* 2-Dehydro-3-deoxy-D-gluconate => 2-Dehydro-3-deoxy-6-phospho-D-gluconate. ATP + 2-Dehydro-3-deoxy-D-gluconate <=> ADP + 2-Dehydro-3-deoxy-6-phospho-D-gluconate (R01541, EC 2.7.1.45). Catalysed by 2-dehydro-3-deoxygluconokinase: DR96_2623.
* (S)-Malate <=> Pyruvate + CO2. (S)-Malate + NADP+ <=> Pyruvate + CO2 + NADPH + H+ (R00216, EC 1.1.1.40). Catalysed by malate dehydrogenase (oxaloacetate-decarboxylating)(NADP+): maeB (DR96_3381).
* D-Ribose 5-phosphate <=> 5-Phospho-alpha-D-ribose 1-diphosphate. ATP + D-Ribose 5-phosphate <=> AMP + 5-Phospho-alpha-D-ribose 1-diphosphate (R01049, EC 2.7.6.1). Catalysed by ribose-phosphate pyrophosphokinase: prs (DR96_2910).
* Pyruvate => Acetyl-CoA. Pyruvate + CoA + NAD+ <=> Acetyl-CoA + CO2 + NADH + H+ (R00209, EC 1.2.1.104). Catalysed by pyruvate dehydrogenase E1 component: aceE (DR96_3912); dihydrolipoyl dehydrogenase: lpdA; pyruvate dehydrogenase E2 component (dihydrolipoyllysine-residue acetyltransferase): aceF (DR96_3911).
* (S)-3-Hydroxybutanoyl-CoA <=> Acetoacetyl-CoA. (S)-3-Hydroxybutanoyl-CoA + NADP+ <=> Acetoacetyl-CoA + NADPH + H+ (R01976, EC 1.1.1.157). Catalysed by 3-hydroxybutyryl-CoA dehydrogenase: DR96_1308.
* 2-Oxoglutarate => Succinyl-CoA. 2-Oxoglutarate + CoA + NAD+ <=> Succinyl-CoA + CO2 + NADH + H+ (R08549, EC 1.2.1.105). Catalysed by 2-oxoglutarate dehydrogenase E1 component: sucA; dihydrolipoyl dehydrogenase: lpdA; 2-oxoglutarate dehydrogenase E2 component (dihydrolipoamide succinyltransferase): sucB.
* alpha-D-Glucose 6-phosphate <=> beta-D-Fructose 6-phosphate (R02740, EC 5.3.1.9). Catalysed by glucose-6-phosphate isomerase: pgi.
* L-Serine => Ammonia + Pyruvate. L-Serine <=> Pyruvate + Ammonia (R00220, EC 4.3.1.17, 4.3.1.19). Catalysed by L-serine dehydratase: DR96_2337, DR96_3327; threonine dehydratase: ilvA (DR96_859).
* Ammonia => Carbamoyl phosphate. ATP + Ammonia + HCO3- <=> ADP + Carbamoyl phosphate + H2O (R00150, EC 2.7.2.2). Catalysed by carbamate kinase: DR96_1245.
* Formate => CO2. Formate + NAD+ <=> H+ + CO2 + NADH (R00519, EC 1.17.1.9). Catalysed by formate dehydrogenase major subunit: DR96_1088, DR96_1089; formate dehydrogenase iron-sulfur subunit: fdxH (DR96_1087); formate dehydrogenase subunit gamma: DR96_1086.
* D-Gluconic acid => 6-Phospho-D-gluconate. ATP + D-Gluconic acid <=> ADP + 6-Phospho-D-gluconate (R01737, EC 2.7.1.12). Catalysed by gluconokinase: gntK (DR96_1526).
* Formaldehyde => Formate. S-Formylglutathione + H2O <=> Formate + Glutathione (R00527, EC 3.1.2.12). Catalysed by S-formylglutathione hydrolase: fghA (DR96_3065).
* Formaldehyde => Formate. S-(Hydroxymethyl)glutathione + NAD+ <=> S-Formylglutathione + NADH + H+ (R06983, EC 1.1.1.284). Catalysed by S-(hydroxymethyl)glutathione dehydrogenase / alcohol dehydrogenase: DR96_3064.

Modules complete in this genome
* Serine biosynthesis, glycerate-3P => serine (M00020)
* Cysteine biosynthesis, serine => cysteine (M00021)
* Citrate cycle, first carbon oxidation, oxaloacetate => 2-oxoglutarate (M00010)
* Citrate cycle, second carbon oxidation, 2-oxoglutarate => oxaloacetate (M00011)
* Glyoxylate cycle (M00012)
* Glycolysis, core module involving three-carbon compounds (M00002)
* Pentose phosphate pathway (Pentose phosphate cycle) (M00004)
* PRPP biosynthesis, ribose-5P => PRPP (M00005)
* Pentose phosphate pathway, oxidative phase, glucose-6P => ribulose-5P (M00006)
* Glycolysis (Embden-Meyerhof pathway), glucose => pyruvate (M00001)
* Pentose phosphate pathway, non-oxidative phase, fructose-6P => ribose-5P (M00007)
* Entner-Doudoroff pathway, glucose-6P => glyceraldehyde-3P + pyruvate (M00008)
* Citrate cycle (TCA cycle, Krebs cycle) (M00009)
* Glycine cleavage system (M00621)
* Phosphate acetyltransferase-acetate kinase pathway, acetyl-CoA => acetate (M00579)
* CAM (Crassulacean acid metabolism), dark (M00168)
* Pyruvate oxidation, pyruvate => acetyl-CoA (M00307)
* Methylcitrate cycle (M00982)
